Phenylalanine, tyrosine and tryptophan biosynthesis in Lactiplantibacillus plantarum
Subsystem of Lactobacillus plantarum strain CNW10 (Tjmoutinho/Lactobacillus), a genome-scale metabolic model of Lactiplantibacillus plantarum. It holds 16 reactions and 15 genes.
The model file names no subsystems; reactions are grouped by the subsystem or pathway that their identifiers have in BiGG, VMH, KEGG or MetaCyc, so a group may be only a fragment of its pathway.

reaction | equation | compartment | EC | gene rule | PMID
rxn01739_c: ATP:shikimate 3-phosphotransferase | ATP + Shikimate <=> ADP + H+ + 3-phosphoshikimate | cytosol | 2.7.1.71 | 1590_._202_._peg_._1471 | -
rxn02476_c: Phosphoenolpyruvate:3-phosphoshikimate 5-O-(1-carboxyvinyl)-transferase | Phosphoenolpyruvate + 3-phosphoshikimate => Phosphate + 5-O--1-Carboxyvinyl-3-phosphoshikimate | cytosol | 2.5.1.19 | - | -
rxn01255_c: 5-O-(1-Carboxyvinyl)-3-phosphoshikimate phosphate-lyase (chorismate-forming) | 5-O--1-Carboxyvinyl-3-phosphoshikimate => Phosphate + Chorismate | cytosol | 4.2.3.5 | 1590_._202_._peg_._1475 | -
rxn00727_c: Chorismate pyruvate-lyase (amino-accepting) | L-Glutamine + Chorismate => Pyruvate + L-Glutamate + H+ + Anthranilate | cytosol | 4.1.3.27 | 1590_._202_._peg_._2874 | -
rxn00791_c: N-(5-Phospho-D-ribosyl)anthranilate:pyrophosphate phosphoribosyl-transferase | Anthranilate + PRPP => PPi + H+ + N-5-phosphoribosyl-anthranilate | cytosol | 2.4.2.18 | 1590_._202_._peg_._2872 | -
rxn02508_c: N-(5-Phospho-beta-D-ribosyl)anthranilate ketol-isomerase | N-5-phosphoribosyl-anthranilate <=> 1-(2-carboxyphenylamino)-1-deoxyribulose 5-phosphate | cytosol | 5.3.1.24 | 1590_._202_._peg_._2870 | -
rxn02507_c: 1-(2-Carboxyphenylamino)-1-deoxy-D-ribulose-5-phosphate carboxy-lyase(cyclizing) | H+ + 1-(2-carboxyphenylamino)-1-deoxyribulose 5-phosphate => H2O + CO2 + Indoleglycerol phosphate | cytosol | 4.1.1.48 | 1590_._202_._peg_._2871 | -
rxn01682_c: (1S,2R)-1-C-(indol-3-yl)glycerol 3-phosphate D-glyceraldehyde-3-phosphate-lyase | Indoleglycerol phosphate <=> Glyceraldehyde3-phosphate + indol | cytosol | 4.1.2.8, 4.2.1.20 | 1590_._202_._peg_._2868 and 1590_._202_._peg_._2869 | -
rxn00474_c: L-serine hydro-lyase (adding indole; L-tryptophan-forming) | L-Serine + indol => H2O + L-Tryptophan | cytosol | 4.2.1.122, 4.2.1.20 | 1590_._202_._peg_._2868 and 1590_._202_._peg_._2869 | -
rxn00726_c: chorismate pyruvate-lyase (amino-accepting; anthranilate-forming) | NH3 + Chorismate => H2O + Pyruvate + H+ + Anthranilate | cytosol | 4.1.3.27 | 1590_._202_._peg_._2874 | -
rxn01268_c: Prephenate:NAD+ oxidoreductase(decarboxylating) | NAD + Prephenate => NADH + CO2 + p-hydroxyphenylpyruvate | cytosol | 1.3.1.12 | 1590_._202_._peg_._1472 | -
rxn01269_c: Prephenate:NADP+ oxidoreductase(decarboxylating) | NADP + Prephenate => NADPH + CO2 + p-hydroxyphenylpyruvate | cytosol | 1.3.1.13 | 1590_._202_._peg_._1472 | -
rxn01740_c: Shikimate:NADP+ 3-oxidoreductase | NADP + Shikimate <=> NADPH + H+ + 3-Dehydroshikimate | cytosol | 1.1.1.25, 1.1.1.282 | 1590_._202_._peg_._719 or 1590_._202_._peg_._720 or 1590_._202_._peg_._723 | -
rxn01332_c: Phosphoenolpyruvate:D-erythrose-4-phosphate C-(1-carboxyvinyl)transferase (phosphate hydrolysing, 2-carboxy-2-oxoethyl-forming) | H2O + Phosphoenolpyruvate + D-Erythrose4-phosphate => Phosphate + DAHP | cytosol | 2.5.1.54, 4.1.2.15 | 1590_._202_._peg_._831 | -
rxn02212_c: 2-Dehydro-3-deoxy-D-arabino-heptonate 7-phosphate phosphate-lyase (cyclyzing) | DAHP => Phosphate + 5-Dehydroquinate | cytosol | 4.2.3.4 | 1590_._202_._peg_._830 | -
rxn02213_c: 3-Dehydroquinate hydro-lyase | 5-Dehydroquinate => H2O + 3-Dehydroshikimate | cytosol | 4.2.1.10 | 1590_._202_._peg_._724 | -

Genes: 1590_._202_._peg_._2868, 1590_._202_._peg_._2869, 1590_._202_._peg_._1471, 1590_._202_._peg_._1472, 1590_._202_._peg_._830, 1590_._202_._peg_._2874, 1590_._202_._peg_._719, 1590_._202_._peg_._720, 1590_._202_._peg_._723, 1590_._202_._peg_._1475, 1590_._202_._peg_._2870, 1590_._202_._peg_._2872, 1590_._202_._peg_._724, 1590_._202_._peg_._831, 1590_._202_._peg_._2871